AGORA2 Enterococcus faecium LCT EF20: genome-scale metabolic model of Enterococcus faecium LCT EF20 (version 2.01)
AGORA2 reconstructs the metabolism of human-associated microbes: drafts from KBase/ModelSEED refined with the DEMETER pipeline (Heinken et al. 2023, PMID 36658342).

The model has 1377 reactions, 1335 metabolites and 1113 genes. Metabolites by compartment: cytosol 1180, extracellular space 155.

Subsystems (reactions, genes):
- Exchange/demand reaction: 167, 128
- Transport, extracellular: 161, 221
- Glycerophospholipid metabolism: 133, 53
- Fatty acid synthesis: 90, 5
- Cell wall biosynthesis: 67, 45
- Nucleotide interconversion: 64, 55
- Xenobiotics metabolism: 36, 35
- Glycolysis/gluconeogenesis: 31, 72
- Pentose phosphate pathway: 26, 43
- Pentose and glucuronate interconversions: 24, 35
- Pyruvate metabolism: 23, 36
- Fructose and mannose metabolism: 22, 43
- Pyrimidine synthesis: 22, 17
- Folate metabolism: 21, 24
- Ubiquinone and other terpenoid-quinone biosynthesis: 19, 1
- Starch and sucrose metabolism: 19, 26
- Methionine and cysteine metabolism: 18, 30
- Peptide metabolism: 18, 3
- Arginine and proline metabolism: 16, 21
- Flavonoid, isoflavonoid, and polyphenol metabolism: 16, 16
- Aminosugar metabolism: 15, 21
- Pyrimidine catabolism: 13, 18
- Purine catabolism: 13, 19
- Galactose metabolism: 13, 26
- NAD metabolism: 13, 16
- Plant polysaccharide degradation: 12, 20
- Reactions with no subsystem: 12, 15
- Purine synthesis: 11, 13
- Miscellaneous: 11, 17
- Phenylalanine metabolism: 11, 14
- CoA synthesis: 10, 11
- Glycine, serine, alanine, and threonine metabolism: 10, 15
- Lysine metabolism: 9, 11
- Vitamin B12 metabolism: 9, 3
- Valine, leucine, and isoleucine metabolism: 9, 6
- Terpenoid backbone biosynthesis: 9, 10
- Propanoate metabolism: 8, 14
- Glutathione metabolism: 8, 12
- Tyrosine metabolism: 7, 15
- Alanine and aspartate metabolism: 7, 8
- Glutamate metabolism: 7, 10
- Bile acid metabolism: 7, 7
- Squalene and cholesterol synthesis: 7, 16
- Thiamine metabolism: 7, 14
- Sulfur metabolism: 6, 13
- N-glycan degradation: 6, 11
- Cholesterol metabolism: 6, 6
- Citric acid cycle: 6, 8
- Sphingolipid metabolism: 5, 9
- Vitamin A metabolism: 5, 8
- Nucleotide sugar metabolism: 5, 12
- Vitamin B2 metabolism: 5, 9
- Glyoxylate and dicarboxylate metabolism: 5, 5
- O-glycan degradation: 5, 7
- Inositol phosphate metabolism: 5, 7
- Beta-alanine metabolism: 4, 11
- Tryptophan metabolism: 4, 3
- Nucleotide salvage pathway: 4, 8
- Drug metabolism: 4, 3
- Urea cycle: 4, 5
- Vitamin B6 metabolism: 4, 6
- Selenoamino acid metabolism: 4, 7
- Others: 4, 11
- Fatty acid oxidation: 3, 6
- Ascorbate and aldarate metabolism: 3, 4
- Biotin metabolism: 3, 5
- Histidine metabolism: 3, 3
- Lipopolysaccharide biosynthesis: 3, 5
- ROS detoxification: 3, 3
- Chlorocyclohexane and chlorobenzene degradation: 2, 2
- Benzoate degradation: 2, 3
- Butanoate metabolism: 2, 2
- Aminobenzoate degradation: 2, 3
- Atrazine degradation: 2, 4
- C5-branched dibasic acid metabolism: 2, 3
- Geraniol degradation: 2, 4
- Histone phosphorylation: 2, 5
- Limonene and pinene degradation: 2, 2
- Unassigned: 2, 5
- Phosphonate and phosphinate metabolism: 1, 1
- Toluene degradation: 1, 1
- Heme synthesis: 1, 1
- Heparan sulfate degradation: 1, 3
- tRNA Charging: 1, 1
- Glycosphingolipid metabolism: 1, 3
- Arachidonic acid metabolism: 1, 1
- Biosynthesis of siderophore group nonribosomal peptides: 1, 2
- Primary amine metabolism: 1, 1
- Cyanoamino acid metabolism: 1, 2
- Aminophosphonate metabolism: 1, 2
- Oxidative phosphorylation: 1, 2
- Porphyrin and chlorophyll metabolism: 1, 2
- Lipoate metabolism: 1, 1
- Taurine and hypotaurine metabolism: 1, 1
- CoA catabolism: 1, 1
- Bile acid synthesis: 1, 4